Gut microbiome atlas model msp_0325: Drug metabolism - other enzymes
Organism: Ruminococcus sp. UNK.MGS-30 (metagenomic species pangenome msp_0325)
12 reactions.
The model file names no subsystems; reactions are grouped by the subsystem or pathway that their identifiers have in BiGG, VMH, KEGG or MetaCyc, so a group may be only a fragment of its pathway.

reaction | equation | compartment | EC | gene rule | PMID
rxn11749: 5'-deoxy-5-fluorocytidine aminohydrolase | NH3 + Doxifluridine -> H2O + H+ + 5'-Deoxy-5-fluorocytidine | cytosol | 3.5.4.5 | - | -
rxn11755: 5,6-dihydro-5-fluorouracil amidohydrolase | H2O + 5-Fluorodihydrouracil -> H+ + 2-Fluoro-3-ureidopropionic acid | cytosol | 3.5.2.2 | - | -
rxn11756: alpha-fluoro-beta-ureidopropionic acid amidohydrolase | H2O + 2 H+ + 2-Fluoro-3-ureidopropionic acid -> CO2 + NH3 + alpha-Fluoro-beta-alanine | cytosol | 3.5.1.6 | - | -
rxn11757: 5-fluorouridine:phosphate alpha-D-ribosyltransferase | Ribose 1-phosphate + 5-FU <-> Phosphate + H+ + 5-Fluorouridine | cytosol | 2.4.2.3 | - | -
rxn11760: ATP:5-fluorouridine 5'-phosphotransferase | ATP + 5-Fluorouridine <-> ADP + 5-Fluorouridine monophosphate | cytosol | 2.7.1.48 | - | -
rxn11759: 5-fluorouridine monophosphate:diphosphate | PRPP + 5-FU -> PPi + 5-Fluorouridine monophosphate | cytosol | 2.4.2.10 | - | -
rxn11765: 6-thioinosine 5'-monophosphate:diphosphate | PRPP + Mercaptopurine <-> PPi + 6-Thioinosine 5'-monophosphate | cytosol | 2.4.2.8 | - | -
rxn11768: 6-thioinosine 5'-monophosphate:NAD+ oxidoreductase | H2O + NAD + 6-Thioinosine 5'-monophosphate <-> NADH + H+ + 6-Thioxanthine 5'-monophosphate | cytosol | 1.1.1.205 | - | -
rxn11766: 6-methylthiopurine 5'-monophosphate ribonucleotide:diphosphate | PRPP + 6-Methylmercaptopurine -> PPi + 6-Methylthioinosine-5'-monophosphate | cytosol | 2.4.2.8 | - | -
rxn11773: 6-thioguanosine monophosphate:diphosphate | PRPP + Thioguanine <-> PPi + 6-Thioguanosine monophosphate | cytosol | 2.4.2.8 | - | -
rxn11772: 6-thioxanthine 5'-monophosphate:L-glutamine amido-ligase | PPi + AMP + L-Glutamate + H+ + 6-Thioguanosine monophosphate -> H2O + ATP + L-Glutamine + 6-Thioxanthine 5'-monophosphate | cytosol | 6.3.5.2 | - | -
rxn11788: SN38 glucuronide glucuronosohydrolase | H2O + SN-38G -> Glucuronate + SN-38 | cytosol | 3.2.1.31 | - | -